Path2Models BMID000000141039: Reactions with no subsystem (part 7 of 8)
Organism: Agrobacterium sp. (strain H13-3)
953 reactions and 819 genes.

772. MNXR61973_i, EC 2.4.1.1
   limit dextrin + alpha-D-glucose 1-phosphate(2-) ⇌ glycogen + phosphate  (intracellular)
   Genes: MetaCyc_GH59_4237_MONOMER

773. MNXR19760_i, EC 3.2.1.3
   H2O + glycogen ⇌ beta-D-glucose + glycogen  (intracellular)
   Genes: MetaCyc_GH59_3197_MONOMER

774. MNXR23576_i, EC 3.2.1.3
   H2O + a debranched limit dextrin ⇌ beta-D-glucose  (intracellular)
   Genes: MetaCyc_GH59_3197_MONOMER

775. MNXR19557_i, EC 2.7.1.63
   beta-D-glucose + long chain polyphosphate ⇌ beta-D-glucose 6-phosphate(2-) + long chain polyphosphate  (intracellular)
   Genes: MetaCyc_GH59_3194_MONOMER

776. MNXR20341_i, EC 3.6.1.11
   H2O + long chain polyphosphate ⇌ long chain polyphosphate + phosphate  (intracellular)
   Genes: MetaCyc_GH59_565_MONOMER or MetaCyc_GH59_1083_MONOMER

777. MNXR20651_i, EC 2.7.4.1
   ATP + long chain polyphosphate ⇌ long chain polyphosphate + ADP  (intracellular)
   Genes: MetaCyc_GH59_1082_MONOMER

778. MNXR19759_i, EC 3.2.1.26
   beta-D-fructofuranose + beta-D-glucose 6-phosphate(2-) ⇌ sucrose 6(F)-phosphate(2-) + H2O  (intracellular)
   Genes: MetaCyc_GH59_881_MONOMER

779. MNXR22897_i, EC 2.4.1.18
   glycogen ⇌ a glucosylated glycogenin  (intracellular)
   Genes: MetaCyc_GH59_4236_MONOMER or MetaCyc_GH59_4727_MONOMER

780. MNXR63227_i, EC 3.2.1.68
   H2O + glycogen ⇌ linear maltodextrin  (intracellular)
   Genes: MetaCyc_GH59_4232_MONOMER

781. 1,4-alpha-D-Glucan:orthophosphate alpha-D-glucosyltransferase (MNXR59286_i), EC 2.4.1.1
   linear maltodextrin + phosphate ⇌ linear maltodextrin + alpha-D-glucose 1-phosphate(2-)  (intracellular)
   Genes: MetaCyc_GH59_4237_MONOMER

782. MNXR61690_i, EC 3.2.1.141
   alpha,alpha-trehalose + linear maltodextrin ⇌ a maltooligosyl-trehalose  (intracellular)
   Genes: MetaCyc_GH59_4976_MONOMER or MetaCyc_GH59_4977_MONOMER

783. MNXR61837_i, EC 5.4.99.15
   linear maltodextrin ⇌ a maltooligosyl-trehalose  (intracellular)

784. MNXR37629_i, EC 2.4.1.1
   a long-linear glucan + phosphate ⇌ a long-linear glucan + alpha-D-glucose 1-phosphate(2-)  (intracellular)
   Genes: MetaCyc_GH59_4237_MONOMER

785. MNXR22480_i, EC 3.2.1.1
   H2O + a long-linear glucan ⇌ a short glucan  (intracellular)
   Genes: MetaCyc_GH59_4062_MONOMER

786. MNXR19790_i, EC 3.2.1.73
   lichenan + H2O ⇌ a short glucan  (intracellular)
   Genes: MetaCyc_GH59_4213_MONOMER

787. MNXR37839_i, EC 2.4.1.1
   alpha-D-glucose 1-phosphate(2-) ⇌ a debranched limit dextrin + phosphate  (intracellular)
   Genes: MetaCyc_GH59_4237_MONOMER

788. MNXR63884_i, EC 3.2.1.33
   H2O + limit dextrin ⇌ alpha-maltotetraose + a debranched limit dextrin  (intracellular)
   Genes: MetaCyc_GH59_4232_MONOMER

789. MNXR39737_i, EC 2.4.1.1
   alpha-maltotriose + alpha-D-glucose 1-phosphate(2-) ⇌ alpha-maltotetraose + phosphate  (intracellular)
   Genes: MetaCyc_GH59_4237_MONOMER

790. MNXR37560_i, EC 2.4.1.1
   a linear malto-oligosaccharide + phosphate ⇌ a linear malto-oligosaccharide + alpha-D-glucose 1-phosphate(2-)  (intracellular)
   Genes: MetaCyc_GH59_4237_MONOMER

791. MNXR37051_i, EC 2.4.1.49
   cellodextrin + phosphate ⇌ a 1,4-β-D-glucan + alpha-D-glucose 1-phosphate(2-)  (intracellular)
   Genes: MetaCyc_GH59_1188_MONOMER

792. MNXR61898_i, EC 2.4.1.29
   GDP(2-) + a 1,4-β-D-glucan ⇌ cellulose + GDP-D-glucose  (intracellular)
   Genes: MetaCyc_GH59_3527_MONOMER

793. MNXR62578_i, EC 3.2.1.-
   maltotetraose ⇌ cellulose + H2O  (intracellular)

794. MNXR49662_i, EC 3.2.1.4
   cellodextrin ⇌ cellulose + H2O  (intracellular)
   Genes: MetaCyc_GH59_3483_MONOMER or MetaCyc_GH59_3520_MONOMER or MetaCyc_GH59_3525_MONOMER

795. MNXR61899_i, EC 2.4.1.12
   cellulose + UDP ⇌ cellulose + UDP-D-glucose(2-)  (intracellular)
   Genes: MetaCyc_GH59_3527_MONOMER or MetaCyc_GH59_3522_MONOMER

796. MNXR61476_i, EC 2.4.1.34
   UDP + a 1,3-β-D-glucan ⇌ UDP-D-glucose(2-) + a 1,3-β-D-glucan  (intracellular)
   Genes: MetaCyc_GH59_5283_MONOMER

797. MNXR61900_i, EC 2.4.1.80
   H(+) + UDP + D-glucosyl-N-acylsphingosine ⇌ N-acylsphingosine + UDP-D-glucose(2-)  (intracellular)
   Genes: MetaCyc_GH59_1771_MONOMER

798. MNXR63387_i, EC 2.4.1.80
   H(+) + UDP + D-glucosyl-N-acylsphingosine ⇌ UDP-D-glucose(2-) + a plant ceramide (I)  (intracellular)
   Genes: MetaCyc_GH59_1771_MONOMER

799. D-Glucose-1-phosphate phosphohydrolase (MNXR33042_i), EC 3.1.3.10
   H2O + alpha-D-glucose 1-phosphate(2-) ⇌ D-glucopyranose + phosphate  (intracellular)

800. MNXR37313_i
   beta-D-glucose 1-phosphate(2-) ⇌ alpha-D-glucose 1-phosphate(2-)  (intracellular)

801. MNXR20373_i, EC 2.7.1.6
   H(+) + alpha-D-galactose 1-phosphate(2-) + ADP ⇌ ATP + alpha-D-galactose  (intracellular)

802. MNXR5047_i, EC 3.1.3.2
   H2O + thiamine(1+) monophosphate(2-) ⇌ thiamine(1+) + phosphate  (intracellular)
   Genes: MetaCyc_GH59_1664_MONOMER

803. MNXR57101_i, EC 2.7.6.2
   H(+) + AMP + Thiamine diphosphate ⇌ ATP + thiamine(1+)  (intracellular)
   Genes: MetaCyc_GH59_2684_MONOMER

804. MNXR22392_i
   H(+) + H2O + L-dehydroascorbate ⇌ dehydroascorbate (bicyclic form)  (intracellular)

805. MNXR22397_i
   3 H(+) + cyclic-2,3-O-oxalyl-L-threonate ⇌ dehydroascorbate (bicyclic form)  (intracellular)

806. MNXR22391_i
   H(+) + 2,3-diketogulonate ⇌ dehydroascorbate (bicyclic form)  (intracellular)

807. MNXR22393_i
   3 H(+) + L-threonate + oxalate(2-) ⇌ hydrogen peroxide + dehydroascorbate (bicyclic form)  (intracellular)

808. RXN-13805
   hexadecanedioyl-CoA: C37H60N7O19P3S + sn-glycerol 3-phosphate(2-) ⇌ CoA + 1-C16:0-DCA-2-LPA: C19H35O9P  (intracellular)
   Genes: MetaCyc_GH59_1116_MONOMER

809. MNXR63856_i
   sn-glycerol 1-phosphate(2-) + a diacylglycerol prolipoprotein ⇌ a prolipoprotein + sn-glycerol 3-phosphate(2-)  (intracellular)
   Genes: MetaCyc_GH59_2157_MONOMER

810. MNXR61799_i, EC 3.4.23.36
   a prolipoprotein + H2O ⇌ a cleaved lipoprotein signal peptide + lipoprotein  (intracellular)
   Genes: MetaCyc_GH59_331_MONOMER

811. MNXR9881_i, EC 3.6.1.5
   2 H2O + CTP(3-) ⇌ H(+) + 2 H(+) + CMP + 2 phosphate  (intracellular)

812. MNXR23192_i
   H(+) + HSO(3)(-) ⇌ HSO(3)(-)  (intracellular)

813. 2'-hydroxybiphenyl-2-sulfinate sulfohydrolase (MNXR6582_i), EC 3.13.1.3
   H2O + 2'-hydroxybiphenyl-2-sulfinate ⇌ biphenyl-2-ol + HSO(3)(-)  (intracellular)
   Genes: MetaCyc_GH59_3659_MONOMER or MetaCyc_GH59_3675_MONOMER

814. MNXR23095_i
   glutathione + intracellular S0 ⇌ S-sulfanylglutathionate(1-)  (intracellular)

815. MNXR37333_i
   2 H(+) + 2 S-sulfanylglutathionate(1-) ⇌ bisorganyltrisulfane + hydrogen sulfide  (intracellular)

816. MNXR62633_i, EC 2.8.1.7
   H(+) + L-cysteine zwitterion + a sulfur acceptor ⇌ L-alanine zwitterion + S-sulfanyl-[acceptor]  (intracellular)
   Genes: MetaCyc_GH59_1804_MONOMER or MetaCyc_GH59_1808_MONOMER

817. MNXR21031_i
   (5-hydroxyindol-3-yl)acetaldehyde + L-cysteine zwitterion ⇌ 5-hydroxyindole thiazolidine carboxylate + H2O  (intracellular)

818. MNXR61487_i, EC 2.1.1.63
   a DNA containing 6-O-methylguanine + peptidyl-cysteine ⇌ DNA (without 6-O-methylguanine) + a protein-S-methyl-L-cysteine  (intracellular)
   Genes: MetaCyc_GH59_4567_MONOMER or MetaCyc_GH59_840_MONOMER or MetaCyc_GH59_1149_MONOMER

819. MNXR22800_i
   2 a biotinylated [BCCP monomer] ⇌ a biotinylated [BCCP dimer]  (intracellular)

820. MNXR62712_i, EC 2.6.1.-
   H(+) + 2-oxoglutarate + an aminated amine donor ⇌ L-glutamate + a deaminated amine donor  (intracellular)

821. MNXR20332_i, EC 5.3.3.8
   a cis-3-enoyl-CoA ⇌ a trans-2-enoyl-CoA  (intracellular)
   Genes: MetaCyc_GH59_452_MONOMER

822. MNXR22911_i, EC 4.2.1.119
   H2O + a trans-2-enoyl-CoA ⇌ a (3R)-3-hydroxyacyl-CoA  (intracellular)
   Genes: MetaCyc_GH59_2178_MONOMER or MetaCyc_GH59_2179_MONOMER

823. RXN-14029
   a purine 2'-deoxyribonucleoside: + phosphate ⇌ purine nucleobase + 2-deoxy-alpha-D-ribose 1-phosphate(2-)  (intracellular)
   Genes: MetaCyc_GH59_127_MONOMER

824. MNXR37237_i, EC 2.4.2.1
   purine ribonucleoside + phosphate ⇌ alpha-D-ribose 1-phosphate(2-) + purine nucleobase  (intracellular)
   Genes: MetaCyc_GH59_127_MONOMER

825. MNXR24137_i, EC 3.2.2.27
   uracil + an AP(apurinic or apyrimidinic) site created by glycosylic bond cleavage ⇌ a DNA with uracil  (intracellular)
   Genes: MetaCyc_GH59_1869_MONOMER or MetaCyc_GH59_2393_MONOMER

826. MNXR61965_i, EC 5.3.1.12
   keto-D-fructuronate ⇌ D-glucuronate  (intracellular)

827. citrate hydroxymutase (MNXR30608_i), EC 4.2.1.3
   isocitrate(3-) ⇌ citrate  (intracellular)
   Genes: AGROH133_08975 or AGROH133_13318

828. 3-isopropylmalate dehydratase (MNXR6217_i), EC 4.2.1.33
   (2S)-2-isopropylmalate(2-) ⇌ (2R,3S)-3-isopropylmalate(2-)  (intracellular)
   Genes: AGROH133_09059 or AGROH133_09241 or MetaCyc_GH59_2676_MONOMER or MetaCyc_GH59_2755_MONOMER

829. MNXR61727_i, EC 3.2.1.8
   H2O + a (1→4)-β-D-xylan ⇌ xylotetraose  (intracellular)
   Genes: MetaCyc_GH59_1582_MONOMER or MetaCyc_GH59_2308_MONOMER

830. MNXR61705_i, EC 3.2.1.37
   H2O + xylotetraose ⇌ beta-D-xylose  (intracellular)

831. 3-Hydroxy-2-methylpropanoyl-CoA hydrolase (MNXR5724_i), EC 3.1.2.4
   H(+) + CoA + 3-hydroxy-2-isobutyrate ⇌ 3-hydroxy-2-methylpropanoyl-CoA(4-) + H2O  (intracellular)
   Genes: MetaCyc_GH59_3729_MONOMER

832. MNXR62029_i, EC 4.2.1.17
   H2O + methylacrylyl-CoA ⇌ 3-hydroxy-2-methylpropanoyl-CoA(4-)  (intracellular)
   Genes: MetaCyc_GH59_2178_MONOMER or MetaCyc_GH59_2179_MONOMER or MetaCyc_GH59_3707_MONOMER or MetaCyc_GH59_3729_MONOMER or MetaCyc_GH59_4231_MONOMER or MetaCyc_GH59_311_MONOMER or MetaCyc_GH59_679_MONOMER

833. MNXR61929_i, EC 4.1.99.3
   cyclobutadipyrimidine ⇌ DNA-Adjacent-Pyrimidines  (intracellular)
   Genes: MetaCyc_GH59_1147_MONOMER

834. MNXR63919_i
   3-trans,5-cis-tetradecadienoyl-CoA ⇌ 2-trans,5-cis-tetradecadienoyl-CoA  (intracellular)

835. MNXR24269_i
   H2O + 2-trans,5-cis-tetradecadienoyl-CoA ⇌ 3-hydroxy-5-cis-tetradecenoyl-CoA  (intracellular)
   Genes: MetaCyc_GH59_2178_MONOMER or MetaCyc_GH59_2179_MONOMER

836. MNXR63873_i, EC 2.7.7.-
   single-stranded DNA ⇌ a short RNA Segment  (intracellular)
   Genes: MetaCyc_GH59_2115_MONOMER

837. MNXR20571_i, EC 5.1.3.8
   an N-acyl-D-mannosamine ⇌ an N-acyl-D-glucosamine  (intracellular)
   Genes: MetaCyc_GH59_2103_MONOMER

838. MNXR24324_i, EC 3.1.13.1
   AMP + RNase II substrate with no poly-A tail ⇌ RNase II poly-A substrate mRNA  (intracellular)
   Genes: MetaCyc_GH59_3804_MONOMER

839. MNXR61924_i, EC 5.3.1.3
   D-lyxose ⇌ D-ribulose  (intracellular)

840. MNXR4586_i, EC 2.7.1.16, 2.7.1.47
   H(+) + D-ribulose 5-phosphate(2-) + ADP ⇌ ATP + D-ribulose  (intracellular)
   Genes: MetaCyc_GH59_4469_MONOMER

841. MNXR2850_i, EC 5.3.1.12
   D-galacturonate ⇌ D-tagaturonate  (intracellular)

842. MNXR19906_i, EC 3.4.21.88
   cleaved repressor LexA ⇌ repressor LexA  (intracellular)
   Genes: MetaCyc_GH59_1324_MONOMER

843. Choline sulfate sulfohydrolase (MNXR1156_i), EC 3.1.6.6
   H(+) + sulfate + choline ⇌ choline sulfate + H2O  (intracellular)
   Genes: MetaCyc_GH59_2978_MONOMER

844. MNXR20822_i, EC 2.3.1.-
   a (R)-3-hydroxycerotoyl-[acp] ⇌ a trans-hexacos-2-enoyl-[acp] + H2O  (intracellular)

845. beta-Lactamhydrolase (MNXR37040_i), EC 3.5.2.6
   beta-lactam + H2O ⇌ a substituted β-amino acid  (intracellular)
   Genes: MetaCyc_GH59_4937_MONOMER or MetaCyc_GH59_4744_MONOMER or MetaCyc_GH59_3247_MONOMER or MetaCyc_GH59_3595_MONOMER or MetaCyc_GH59_875_MONOMER or MetaCyc_GH59_1886_MONOMER

846. MNXR61838_i, EC 5.99.1.3
   ATP + double-stranded DNA ⇌ a negatively supercoiled DNA + ADP + phosphate  (intracellular)
   Genes: MetaCyc_GH59_12_MONOMER or MetaCyc_GH59_1432_MONOMER or MetaCyc_GH59_1587_MONOMER

847. MNXR20040_i, EC 5.99.1.2
   a negatively supercoiled DNA ⇌ a relaxed DNA  (intracellular)
   Genes: MetaCyc_GH59_1096_MONOMER or MetaCyc_GH59_4195_MONOMER or MetaCyc_GH59_1235_MONOMER

848. MNXR11325_i, EC 2.7.8.26
   H(+) + GMP(3-) + adenosylcobalamin 5'-phosphate ⇌ adenosylcobinamide-GDP + alpha-ribazole 5'-phosphate(2-)  (intracellular)
   Genes: MetaCyc_GH59_1874_MONOMER

849. MNXR24256_i, EC 5.1.3.-, 5.1.3.n3
   beta-L-rhamnopyranose ⇌ alpha-L-rhamnopyranose  (intracellular)
   Genes: MetaCyc_GH59_3717_MONOMER

850. MNXR62415_i, EC 3.2.1.52
   H2O + an N-acetyl-D-galactosalaminyl-[glycoprotein] ⇌ Polysaccharide + N-acetyl-beta-D-galactosamine  (intracellular)
   Genes: MetaCyc_GH59_1671_MONOMER or MetaCyc_GH59_2560_MONOMER

851. 4-hydroxy-3-methoxycinnamoyl-sugar hydrolase (MNXR60385_i), EC 3.1.1.73
   2 H(+) + Polysaccharide + ferulate ⇌ feruloyl-polysaccharide + H2O  (intracellular)

852. MNXR20567_i, EC 2.7.1.59
   H(+) + N-acetyl-D-glucosamine 6-phosphate + ADP ⇌ N-acetyl-beta-D-glucosamine + ATP  (intracellular)
   Genes: MetaCyc_GH59_2573_MONOMER

853. MNXR63890_i, EC 3.2.1.52
   N-acetyl-beta-D-glucosamine + 1,6-anhydro-N-acetyl-beta-muramate ⇌ N-acetyl-β-D-glucosamine(anhydrous)-N-acetylmuramate + H2O  (intracellular)
   Genes: MetaCyc_GH59_1671_MONOMER or MetaCyc_GH59_2560_MONOMER

854. MNXR24228_i, EC 3.5.1.28
   GlcNAc-1,6-anhMurNAc-L-Ala-γ-D-Glu-DAP-D-Ala + H2O ⇌ N-acetyl-β-D-glucosamine(anhydrous)-N-acetylmuramate + L-alanyl-gamma-D-glutamyl-meso-diaminopimelate-D-alanine  (intracellular)
   Genes: MetaCyc_GH59_1270_MONOMER or MetaCyc_GH59_2063_MONOMER

855. MNXR62226_i, EC 4.1.2.25
   glycolaldehyde + 2-amino-6-(hydroxymethyl)-7,8-dihydropteridin-4-ol ⇌ 7,8-dihydromonapterin  (intracellular)
   Genes: MetaCyc_GH59_1282_MONOMER

856. cis-stilbene-oxide hydrolase (MNXR8726_i), EC 3.3.2.9
   H2O + cis-stilbene oxide ⇌ (R,R)-hydrobenzoin  (intracellular)
   Genes: MetaCyc_GH59_3100_MONOMER or MetaCyc_GH59_5030_MONOMER

857. MNXR61653_i, EC 3.1.26.11
   H2O + a tRNA precursor ⇌ mature tRNA + a single-stranded oligoribonucleotide  (intracellular)
   Genes: MetaCyc_GH59_2543_MONOMER

858. MNXR61714_i, EC 3.2.1.55
   H2O + a (1->5)-α-L-arabinan oligosaccharide ⇌ beta-L-arabinofuranose  (intracellular)
   Genes: MetaCyc_GH59_3286_MONOMER

859. RXN-14026
   CMP + H2O ⇌ cytidine + phosphate  (intracellular)
   Genes: MetaCyc_GH59_3931_MONOMER

860. MNXR24139_i, EC 3.2.2.23
   an AP(apurinic or apyrimidinic) site created by glycosylic bond cleavage ⇌ a damaged DNA (purine or pyrimidine)  (intracellular)
   Genes: MetaCyc_GH59_310_MONOMER

861. MNXR49579_i, EC 3.2.1.-
   H2O + xyloglucan ⇌ a xyloglucan cellotetraose  (intracellular)

862. MNXR20334_i
   CoA + an apo aryl-carrier protein + APO-ENTB ⇌ ENTB-CPLX + a holo aryl-carrier protein + adenosine 3',5'-bisphosphate  (intracellular)
   Genes: MetaCyc_GH59_4508_MONOMER

863. MNXR21150_i
   CoA + VC0771-MONOMER ⇌ CPLX-7944 + adenosine 3',5'-bisphosphate  (intracellular)
   Genes: MetaCyc_GH59_4508_MONOMER

864. MNXR22021_i, EC 3.1.1.1
   H2O + salicyl-6-hydroxy-2-cyclohexene-on-oyl ⇌ H(+) + salicyl alcohol + 6-hydroxy-2-cyclohexen-one-carboxylate  (intracellular)
   Genes: MetaCyc_GH59_3024_MONOMER or MetaCyc_GH59_1045_MONOMER or MetaCyc_GH59_5250_MONOMER

865. MNXR22022_i, EC 3.1.1.1
   H2O + benzyl-6-hydroxy-2-cyclohexene-on-oyl ⇌ H(+) + benzyl alcohol + 6-hydroxy-2-cyclohexen-one-carboxylate  (intracellular)
   Genes: MetaCyc_GH59_3024_MONOMER or MetaCyc_GH59_1045_MONOMER or MetaCyc_GH59_5250_MONOMER

866. RXN-13908
   10-formyltetrahydrofolate-4a-carbinolamine: C20H21N7O8 ⇌ q-10-formyldihydrofolate: C20H19N7O7 + H2O  (intracellular)
   Genes: MetaCyc_GH59_2640_MONOMER

867. MNXR26369_i, EC 6.3.2.10
   H(+) + UDP-N-acetylmuramoyl-L-alanyl-gamma-D-glutamyl-L-lysyl-D-alanyl-D-alanine(3-) + ADP + phosphate ⇌ ATP + D-alanyl-D-alanine + UDP-N-acetylmuramoyl-L-alanyl-D-gamma-glutamyl-L-lysine(3-)  (intracellular)
   Genes: MetaCyc_GH59_5406_MONOMER or MetaCyc_GH59_2054_MONOMER

868. ATP:1,6-anhydro-N-acetylmuramate 6-phosphotransferase (MNXR726_i), EC 2.7.1.170
   H2O + 1,6-anhydro-N-acetyl-beta-muramate + ATP ⇌ H(+) + N-acetyl-beta-muramate 6-phosphate + ADP  (intracellular)
   Genes: MetaCyc_GH59_1810_MONOMER

869. MNXR2316_i, EC 6.3.3.2
   (6R)-5,10-methenyltetrahydrofolate + ADP + phosphate ⇌ (6S)-5-formyltetrahydrofolate(2-) + ATP  (intracellular)
   Genes: MetaCyc_GH59_3889_MONOMER

870. 1,8-Diazacyclotetradecane-2,9-dione lactamhydrolase (MNXR6733_i), EC 3.5.2.12
   H2O + 1,8-diazacyclotetradecane-2,9-dione ⇌ N-(6-aminohexanoyl)-6-aminohexanoic acid zwitterion  (intracellular)
   Genes: MetaCyc_GH59_4841_MONOMER

871. N-(6-aminohexanoyl)-6-aminohexanoate amidohydrolase (MNXR587_i), EC 3.5.1.46
   H2O + N-(6-aminohexanoyl)-6-aminohexanoic acid zwitterion ⇌ 2 6-aminohexanoic acid zwitterion  (intracellular)
   Genes: MetaCyc_GH59_4864_MONOMER

872. MNXR55552_i, EC 2.7.6.5
   H(+) + guanosine 3',5'-bis(diphosphate) + AMP ⇌ ATP + GDP(2-)  (intracellular)
   Genes: MetaCyc_GH59_973_MONOMER

873. MNXR63988_i, EC 1.17.4.-
   H2O + dGDP + an oxidized NrdH glutaredoxin-like protein ⇌ GDP(2-) + a reduced NrdH glutaredoxin-like protein  (intracellular)

874. MNXR62119_i, EC 1.17.4.-
   CDP + an oxidized NrdH glutaredoxin-like protein ⇌ H2O + dCDP + a reduced NrdH glutaredoxin-like protein  (intracellular)

875. MNXR63986_i, EC 1.17.4.-
   UDP + a reduced NrdH glutaredoxin-like protein ⇌ H2O + dUDP + an oxidized NrdH glutaredoxin-like protein  (intracellular)

876. MNXR63987_i, EC 1.17.4.-
   H2O + dADP + an oxidized NrdH glutaredoxin-like protein ⇌ ADP + a reduced NrdH glutaredoxin-like protein  (intracellular)

877. MNXR61591_i, EC 2.4.1.83
   H(+) + a dolichyl phosphate + GDP-alpha-D-mannose ⇌ GDP(2-) + a dolichyl β-D-mannosyl phosphate  (intracellular)
   Genes: MetaCyc_GH59_2166_MONOMER

878. MNXR32942_i, EC 5.3.1.5
   aldehydo-D-xylose ⇌ D-xylulose  (intracellular)
   Genes: MetaCyc_GH59_1405_MONOMER or MetaCyc_GH59_1407_MONOMER or MetaCyc_GH59_4587_MONOMER

879. MNXR5372_i, EC 2.7.1.17
   H(+) + D-xylulose 5-phosphate(2-) + ADP ⇌ ATP + D-xylulose  (intracellular)
   Genes: MetaCyc_GH59_4586_MONOMER

880. MNXR19655_i, EC 3.1.22.4
   DNA combined with exogenous DNA to form a recombinational junction ⇌ resolution of recombinational junction formation of two intact strands  (intracellular)
   Genes: MetaCyc_GH59_1246_MONOMER or MetaCyc_GH59_3882_MONOMER

881. MNXR19809_i, EC 3.2.1.99
   a (1->5)-α-L-arabinan oligosaccharide ⇌ an L-arabinan + H2O  (intracellular)

882. L-carnitine hydro-lyase [4-(trimethylammonio)but-2-enoate-forming] (MNXR8550_i), EC 4.2.1.89
   (R)-carnitine ⇌ (E)-4-(trimethylammonio)but-2-enoate + H2O  (intracellular)
   Genes: MetaCyc_GH59_4770_MONOMER or MetaCyc_GH59_2076_MONOMER

883. MNXR62778_i
   H(+) + H2O + N-methylmyosmine ⇌ H(+) + pseudooxynicotine  (intracellular)

884. MNXR63871_i
   ADP + single-stranded DNA + phosphate ⇌ a supercoiled duplex DNA + ATP  (intracellular)
   Genes: MetaCyc_GH59_3025_MONOMER or MetaCyc_GH59_53_MONOMER or MetaCyc_GH59_1027_MONOMER or MetaCyc_GH59_1744_MONOMER

885. (S)-4-Hydroxymandelate racemase (MNXR15580_i), EC 5.1.2.2
   (S)-4-hydroxymandelate ⇌ (R)-4-hydroxymandelate  (intracellular)
   Genes: MetaCyc_GH59_261_MONOMER or MetaCyc_GH59_1611_MONOMER or MetaCyc_GH59_4280_MONOMER or MetaCyc_GH59_2776_MONOMER

886. MNXR62706_i
   5-dehydro-4-deoxy-D-glucuronate ⇌ 4-deoxy-β-L-threo-hex-4-enopyranuronose  (intracellular)

887. MNXR62754_i
   4-deoxy-β-L-threo-hex-4-enopyranuronose ⇌ an oligosaccharides with 4-deoxy-α-D-gluc-4-enuronosyl end  (intracellular)
   Genes: MetaCyc_GH59_3150_MONOMER

888. MNXR62753_i, EC 4.2.2.3
   alginate ⇌ an oligosaccharides with 4-deoxy-α-D-gluc-4-enuronosyl end  (intracellular)

889. MNXR61953_i, EC 3.1.1.25
   H(+) + D-galactonate ⇌ D-glucono-1,4-lactone + H2O  (intracellular)

890. MNXR61716_i, EC 3.2.1.6
   beta-D-Glucan ⇌ a β-D-glucan with a C3-substituted glucose  (intracellular)
   Genes: MetaCyc_GH59_4213_MONOMER

891. MNXR20028_i, EC 4.2.99.18
   a 3'-terminal unsaturated sugar + a 5'-phosphopolynucleotide ⇌ a DNA containing abasic site  (intracellular)
   Genes: MetaCyc_GH59_4565_MONOMER

892. MNXR24544_i, EC 2.3.1.-
   a (R)-3-hydroxylignoceroyl-[acp] ⇌ a trans-tetracos-2-enoyl-[acp] + H2O  (intracellular)

893. MNXR24138_i, EC 4.2.99.18
   a DNA containing a apyrimidinic site ⇌ a damaged DNA pyrimidine  (intracellular)
   Genes: MetaCyc_GH59_4565_MONOMER

894. MNXR24494_i, EC 2.3.1.-
   a (R)-3-hydroxyarachidoyl-[acp] ⇌ a trans-eicos-2-enoyl-[acp] + H2O  (intracellular)

895. MNXR9339_i, EC 3.1.3.73
   H2O + adenosylcobalamin 5'-phosphate ⇌ adenosylcobalamin + phosphate  (intracellular)
   Genes: MetaCyc_GH59_2775_MONOMER

896. MNXR49145_i, EC 5.1.3.17
   [heparan-sulfate]-β-D-glucuronate ⇌ [heparan-sulfate]-α-L-iduronate  (intracellular)
   Genes: MetaCyc_GH59_4304_MONOMER

897. MNXR61873_i, EC 3.1.1.29
   H2O + N-substituted aminoacyl-tRNA ⇌ an N-substituted amino acid + polynucleotide  (intracellular)
   Genes: MetaCyc_GH59_2174_MONOMER

898. L-Leucyl-tRNA:protein leucyltransferase (MNXR59540_i), EC 2.3.2.6
   Leu-tRNA(Leu) + protein polypeptide chain ⇌ L-leucyl-protein + polynucleotide  (intracellular)
   Genes: MetaCyc_GH59_1258_MONOMER

899. MNXR63853_i
   polynucleotide ⇌ tRNA containing 5,6-dihydrouridine  (intracellular)
   Genes: MetaCyc_GH59_1438_MONOMER

900. MNXR24194_i, EC 5.99.1.-
   a DNA segment ⇌ a DNA segment in reverse orientation  (intracellular)
   Genes: MetaCyc_GH59_1857_MONOMER

901. MNXR63918_i, EC 3.1.2.-
   H2O + 3-trans,5-cis-tetradecadienoyl-CoA ⇌ H(+) + CoA + 3-trans,5-cis-tetradecadienoate  (intracellular)
   Genes: MetaCyc_GH59_2719_MONOMER

902. MNXR20666_i, EC 3.1.3.48
   H2O + a protein-L-tyrosine phosphate ⇌ a [protein]-L-tyrosine + phosphate  (intracellular)
   Genes: MetaCyc_GH59_994_MONOMER or MetaCyc_GH59_1158_MONOMER or MetaCyc_GH59_4474_MONOMER or MetaCyc_GH59_4484_MONOMER or MetaCyc_GH59_484_MONOMER or MetaCyc_GH59_2104_MONOMER or MetaCyc_GH59_2641_MONOMER

903. MNXR19561_i, EC 2.7.10.1, 2.7.10.2
   H(+) + ADP + a protein-L-tyrosine phosphate ⇌ ATP + a [protein]-L-tyrosine  (intracellular)
   Genes: MetaCyc_GH59_3180_MONOMER

904. MNXR20475_i, EC 2.7.1.95
   H(+) + a kanamycin-3-phosphate + ADP ⇌ kanamycins + ATP  (intracellular)
   Genes: MetaCyc_GH59_2035_MONOMER or MetaCyc_GH59_5356_MONOMER

905. MNXR62606_i, EC 3.1.1.29
   H2O + Asn-tRNA(Asn) ⇌ 2 H(+) + L-asparagine zwitterion + tRNA(Asn)  (intracellular)
   Genes: MetaCyc_GH59_2174_MONOMER

906. MNXR62102_i, EC 2.5.1.17
   ATP + cob(I)yrinate a,c-diamide ⇌ adenosylcob(III)yrinate a,c-diamide + triphosphate(4-)  (intracellular)
   Genes: MetaCyc_GH59_3807_MONOMER or MetaCyc_GH59_2772_MONOMER

907. MNXR24190_i, EC 6.5.1.-
   a 3' half-tRNA molecule with a hydroxyl on its 5' end ⇌ a ligated tRNA  (intracellular)
   Genes: MetaCyc_GH59_2642_MONOMER

908. MNXR20792_i
   (S)-4,5-dihydroxypentane-2,3-dione ⇌ (2S,4S)-2-methyl-2,4-dihydroxydihydrofuran-3-one  (intracellular)

909. MNXR20794_i
   H2O + (2S,4S)-2-methyl-2,4-dihydroxydihydrofuran-3-one ⇌ (2S,4S)-2-methyl-2,3,3,4-tetrahydroxytetrahydrofuran  (intracellular)

910. MNXR6608_i, EC 3.3.2.8
   limonene 1,2-epoxide + H2O ⇌ limonene-1,2-diol  (intracellular)
   Genes: MetaCyc_GH59_5351_MONOMER

911. MNXR63002_i
   2-Hydroxy-2,4-pentadienoate ⇌ (3Z)-2-oxopent-3-enoate  (intracellular)

912. D-5-monosubstituted-hydantoin racemase (MNXR24014_i), EC 5.1.99.5
   a D-5-monosubstituted hydantoin ⇌ an L-5-monosubstituted hydantoin  (intracellular)
   Genes: MetaCyc_GH59_2926_MONOMER or MetaCyc_GH59_3255_MONOMER

913. MNXR63743_i
   L-5-benzyl-hydantoin ⇌ D-5-benzyl-hydantoin  (intracellular)
   Genes: MetaCyc_GH59_2926_MONOMER or MetaCyc_GH59_3255_MONOMER

914. MNXR9823_i, EC 3.3.2.8
   H2O + (4R)-limonene 1alpha,2alpha-epoxide ⇌ (1S,2S,4R)-limonene-1,2-diol  (intracellular)

915. MNXR62124_i
   (S)-4,5-dihydroxypentane-2,3-dione ⇌ (2R,4S)-2-methyl-2,4-dihydroxydihydrofuran-3-one  (intracellular)

916. MNXR62125_i
   H2O + (2R,4S)-2-methyl-2,4-dihydroxydihydrofuran-3-one ⇌ (2R,4S)-2-methyltetrahydrofuran-2,3,3,4-tetrol  (intracellular)

917. MNXR62032_i, EC 5.1.99.1
   (S)-methylmalonyl-CoA ⇌ (R)-methylmalonyl-CoA  (intracellular)
   Genes: MetaCyc_GH59_3795_MONOMER

918. RXN-14006
   S-methyl-5-thio-D-ribulose 1-phosphate(2-) ⇌ 1-methylthio-xylulose 5-phosphate: C6H11O7PS  (intracellular)

919. MNXR62109_i, EC 3.7.1.-
   H(+) + 5-dehydro-2-deoxy-D-gluconate ⇌ H(+) + 3D-3,5/4-trihydroxycyclohexane-1,2-dione + H2O  (intracellular)

920. MNXR56795_i, EC 4.2.1.44
   H(+) + 3D-3,5/4-trihydroxycyclohexane-1,2-dione + H2O ⇌ 2D-2,3,5/4,6-pentahydroxycyclohexanone  (intracellular)
   Genes: MetaCyc_GH59_4617_MONOMER or MetaCyc_GH59_5275_MONOMER

921. MNXR61609_i, EC 2.7.1.156
   H(+) + a purine diphosphate + adenosylcobinamide phosphate(1-) ⇌ a purine triphosphate + adenosylcobinamide  (intracellular)
   Genes: MetaCyc_GH59_1511_MONOMER

922. MNXR61842_i, EC 6.3.1.10
   H(+) + adenosylcobinamide + ADP + phosphate ⇌ 1-amino-propan-2-ol + ATP + adenosylcobyrate  (intracellular)
   Genes: MetaCyc_GH59_2774_MONOMER

923. MNXR62925_i
   2,6-dioxo-6-phenylhexa-3-enoate ⇌ 2,6-Dioxo-6-phenylhexa-3-enoate  (intracellular)

924. MNXR61833_i, EC 4.2.2.3
   alginate ⇌ oligosaccharides with 4-deoxy-α-L-erythro-hex-4-enopyranuronosyl end  (intracellular)
   Genes: MetaCyc_GH59_3150_MONOMER

925. MNXR24206_i, EC 2.7.7.-
   an insertion sequence element IS30 ⇌ an insertion sequence IS30 with integrated transposon  (intracellular)
   Genes: MetaCyc_GH59_4856_MONOMER or MetaCyc_GH59_5042_MONOMER or MetaCyc_GH59_5048_MONOMER or MetaCyc_GH59_3058_MONOMER or MetaCyc_GH59_3059_MONOMER or MetaCyc_GH59_3108_MONOMER or MetaCyc_GH59_1390_MONOMER

926. MNXR24216_i, EC 3.2.2.20
   3-methyladenine + a DNA containing a purinic site ⇌ a DNA with alkylated adenine + H2O  (intracellular)
   Genes: MetaCyc_GH59_613_MONOMER

927. MNXR24217_i, EC 3.2.1.-
   a peptidoglycan polymer ⇌ a peptidoglycan polymer with GlcNAc end + a peptidoglycan polymer with 1,6-anhydromuropeptide end  (intracellular)
   Genes: MetaCyc_GH59_89_MONOMER or MetaCyc_GH59_2067_MONOMER or MetaCyc_GH59_2071_MONOMER or MetaCyc_GH59_2431_MONOMER

928. MNXR20037_i, EC 5.3.3.14
   a cis-Δ3-decenoyl-[acp] ⇌ a trans-Δ2-decenoyl-[acp]  (intracellular)

929. MNXR24149_i, EC 3.5.2.-
   H2O + phenylhydantoin ⇌ corresponding carbamoyl amino acid  (intracellular)
   Genes: MetaCyc_GH59_2323_MONOMER

930. MNXR49336_i, EC 5.2.1.8
   peptidylproline (ω = 180) ⇌ peptidylproline (ω = 0)  (intracellular)
   Genes: MetaCyc_GH59_3742_MONOMER or MetaCyc_GH59_1048_MONOMER or MetaCyc_GH59_1642_MONOMER or MetaCyc_GH59_1643_MONOMER or MetaCyc_GH59_1648_MONOMER

931. MNXR56429_i, EC 3.1.3.3
   H(+) + serine zwitterion + phosphate ⇌ H(+) + O-phosphonatooxyserine(2-) + H2O  (intracellular)
   Genes: MetaCyc_GH59_5254_MONOMER or MetaCyc_GH59_1993_MONOMER

932. MNXR48354_i, EC 5.4.99.12
   a tRNA pseudouridine38-40 ⇌ a tRNA uridine38-40  (intracellular)
   Genes: MetaCyc_GH59_357_MONOMER

933. MNXR20621_i, EC 1.11.1.7
   2 H2O + 2 a phenoxyl radical of a phenolic donor ⇌ a phenolic donor + hydrogen peroxide  (intracellular)
   Genes: MetaCyc_GH59_1381_MONOMER

934. MNXR5721_i, EC 2.7.1.53
   H(+) + L-xylulose 5-phosphate(2-) + ADP ⇌ L-xylulose + ATP  (intracellular)
   Genes: MetaCyc_GH59_4021_MONOMER

935. MNXR22400_i
   cyclic- 3,4-O-oxalyl-L-threonate ⇌ cyclic-2,3-O-oxalyl-L-threonate  (intracellular)

936. MNXR20312_i
   a protein with oxidized disulfide bonds ⇌ a protein with reduced sulfide groups  (intracellular)
   Genes: MetaCyc_GH59_1262_MONOMER

937. MNXR22398_i
   2,3-diketogulonate ⇌ 2-carboxy-L-xylonolactone  (intracellular)

938. MNXR22399_i
   H2O + 2-carboxy-L-xylonolactone ⇌ H(+) + 2-carboxy-L-threo-pentonate  (intracellular)

939. MNXR63859_i, EC 3.1.11.5
   double-stranded DNA ⇌ a 5'-phosphooligonucleotide  (intracellular)
   Genes: MetaCyc_GH59_3083_MONOMER or MetaCyc_GH59_23_MONOMER or MetaCyc_GH59_1977_MONOMER

940. MNXR62122_i, EC 2.7.1.16
   H(+) + L-xylulose 5-phosphate(2-) + ADP ⇌ L(or D)-ribulose + ATP  (intracellular)
   Genes: MetaCyc_GH59_4562_MONOMER

941. ATP:streptomycin 3''-phosphotransferase (MNXR8288_i), EC 2.7.1.87
   H(+) + streptomycin 3''-phosphate(1+) + ADP ⇌ streptomycin(3+) + ATP  (intracellular)
   Genes: MetaCyc_GH59_1180_MONOMER

942. MNXR5448_i, EC 2.7.1.16
   H(+) + ADP + L-ribulose 5-phosphate(2-) ⇌ ATP + L-ribulose  (intracellular)

943. MNXR5440_i, EC 5.3.1.4
   L-ribulose ⇌ L-arabinopyranose  (intracellular)

944. BIOMASS_REACTION
   glycine + L-tyrosine zwitterion + L-aspartate(1-) + L-lysinium(1+) + L-threonine zwitterion + L-isoleucine zwitterion + L-leucine zwitterion + L-valine zwitterion + L-argininium(1+) + L-asparagine zwitterion + glutamate(1-) + L-glutamine zwitterion + L-proline + L-histidine zwitterion + L-alanine zwitterion + L-serine + L-cysteine zwitterion + L-methionine zwitterion + L-phenylalanine + L-tryptophan zwitterion + AMP + GMP(3-) + CMP + UMP(2-) + dAMP + dGMP(2-) + dCMP(2-) + dTMP + glycogen + ATP → ADP + phosphate + biomass  (biomass)

945. ATP:protein phosphotransferase (MNXR59119_i), EC 2.7.1.13, 2.7.11.1, 2.7.11.10, 2.7.11.11, 2.7.11.12, 2.7.11.13, 2.7.11.17, 2.7.11.21, 2.7.11.22, 2.7.11.24, 2.7.11.25, 2.7.11.30, 2.7.11.8, 2.7.11.9, 2.7.12.1, 2.7.12.2
   ATP + protein polypeptide chain ⇌ a phosphoprotein + ADP  (intracellular)
   Genes: MetaCyc_GH59_32_MONOMER or MetaCyc_GH59_2542_MONOMER or MetaCyc_GH59_2855_MONOMER or MetaCyc_GH59_5302_MONOMER

946. Phosphoprotein phosphohydrolase (MNXR59120_i), EC 3.1.3.16
   H2O + a phosphoprotein ⇌ protein polypeptide chain + phosphate  (intracellular)
   Genes: MetaCyc_GH59_3754_MONOMER

947. MNXR61880_i, EC 2.3.2.8
   protein polypeptide chain + Arg-tRNA(Arg) ⇌ tRNA(Arg) + a [protein]-L-arginine  (intracellular)
   Genes: MetaCyc_GH59_1098_MONOMER

948. MNXR62024_i, EC 1.3.8.-
   H(+) + isobutyryl-CoA + FAD ⇌ H(+) + FADH2 + methylacrylyl-CoA  (intracellular)
   Genes: MetaCyc_GH59_3703_MONOMER

949. MNXR19827_i, EC 3.4.11.-, 3.4.11.2, 3.4.21.-
   polypeptide ⇌ 2 polypeptide  (intracellular)
   Genes: MetaCyc_GH59_4669_MONOMER or MetaCyc_GH59_1884_MONOMER or MetaCyc_GH59_926_MONOMER

950. MNXR62052_i, EC 2.4.2.6
   a 2-deoxy-D-ribosyl-base + nucleobase ⇌ a 2-deoxy-D-ribosyl-base + nucleobase  (intracellular)
   Genes: MetaCyc_GH59_4269_MONOMER

951. MNXR63593_i, EC 1.11.1.7
   hydrogen peroxide + 2 Betanidin ⇌ betanidin quinone + 2 H2O + Betanidin  (intracellular)
   Genes: MetaCyc_GH59_1381_MONOMER